One subsystem of 1549812.0 (lanl/friendlyNets), a genome-scale metabolic model of Massilia sp. BSC265: 3 reactions.
The model file names no subsystems; reactions are grouped by the subsystem or pathway that their identifiers have in BiGG, VMH, KEGG or MetaCyc, so a group may be only a fragment of its pathway.

1. 2-methylcitrate synthase, EC 2.3.3.5
   H2O + Oxaloacetate + Propionyl-CoA -> CoA + H+ + (1S,2S)-2-hydroxy-1-methylpropane-1,2,3-tricarboxylate  (cytosol)

2. 2-methylcitrate dehydratase (2-methyl-trans-aconitate forming), EC 4.2.1.117
   (1S,2S)-2-hydroxy-1-methylpropane-1,2,3-tricarboxylate -> (1E)-1-methylprop-1-ene-1,2,3-tricarboxylate + H2O  (cytosol)

3. 2-methylaconitate isomerase
   (1E)-1-methylprop-1-ene-1,2,3-tricarboxylate -> cis-2-Methylaconitate  (cytosol)

Subsystem: 2-methylcitrate cycle II